One subsystem of JX_bin_9_pep (JianfengLiu1/Biohydrogen_GEMs_iMeta), a genome-scale metabolic model of an organism or community that the file does not name: 11 reactions and 3 genes.
The model file names no subsystems; reactions are grouped by the subsystem or pathway that their identifiers have in BiGG, VMH, KEGG or MetaCyc, so a group may be only a fragment of its pathway.

1. Adenylate kinase (Inorganic triphosphate), EC 2.7.4.3
   AMP + Inorganic triphosphate <=> ADP + Diphosphate  (cytosol)
   Genes: JX_bin_9_GM001034

2. Adenylate kinase (Inorganic triphosphate)
   AMP + Inorganic triphosphate <=> ADP + Diphosphate  (cytosol)
   Genes: JX_bin_9_GM001034

3. 5-Methylcytosine aminohydrolase, EC 3.5.4.1
   5-Methylcytosine + H2O + H+ => Ammonium + Thymine  (cytosol)
   Genes: JX_bin_9_GM000473

4. Nucleoside triphosphate pyrophosphorylase (ditp)
   DITP(4-) + H2O => DIMP C10H12N4O7P + Diphosphate + H+  (cytosol)
   Genes: JX_bin_9_GM001353

5. Nucleoside triphosphate pyrophosphorylase (xtp)
   H2O + XTP => Diphosphate + Xanthosine 5'-phosphate + H+  (cytosol)
   Genes: JX_bin_9_GM001353

6. Nucleoside triphosphate pyrophosphorylase (dgtp)
   DGTP + H2O => DGMP + Diphosphate + H+  (cytosol)
   Genes: JX_bin_9_GM001353

7. Nucleoside triphosphate pyrophosphorylase (gtp)
   GTP + H2O => GMP + Diphosphate + H+  (cytosol)
   Genes: JX_bin_9_GM001353

8. Nucleoside triphosphate pyrophosphorylase (utp)
   H2O + UTP => Diphosphate + UMP + H+  (cytosol)
   Genes: JX_bin_9_GM001353

9. Nucleoside triphosphate pyrophosphorylase (itp)
   H2O + ITP => IMP + Diphosphate + H+  (cytosol)
   Genes: JX_bin_9_GM001353

10. Purine-nucleoside phosphorylase (Deoxyinosine)
   Deoxyinosine + Phosphate <=> 2-Deoxy-D-ribose 1-phosphate + Hypoxanthine  (cytosol)

11. Thymidine kinase (ATP:thymidine)
   ATP + Thymidine => ADP + DTMP + H+  (cytosol)

Subsystem: Nucleotide Metabolism